# Phenylalanine metabolism - Mycobacterium sp. JS623
KEGG pathway msa00360
Organism: Mycobacterium sp. JS623 (Prokaryotes > Bacteria > Actinomycetota > Mycobacterium)
Derived from the reference map by orthology, which does not show that the pathway is active here.
Class: Metabolism > Amino acid metabolism

Trans-cinnamate degradation, trans-cinnamate => acetyl-CoA (module M00545, complete in this genome)
1. trans-Cinnamate => cis-3-(3-Carboxyethenyl)-3,5-cyclohexadiene-1,2-diol. trans-Cinnamate + Oxygen + NADH + H+ <=> cis-3-(3-Carboxyethenyl)-3,5-cyclohexadiene-1,2-diol + NAD+ (R06783, EC 1.14.12.19). Catalysed by 3-phenylpropionate/trans-cinnamate dioxygenase ferredoxin reductase component: Mycsm_01990, Mycsm_03302, Mycsm_00889; 3-phenylpropionate/trans-cinnamate dioxygenase subunit alpha: Mycsm_01912, Mycsm_01988; 3-phenylpropionate/trans-cinnamate dioxygenase ferredoxin component: Mycsm_03751, Mycsm_01989.
2. cis-3-(3-Carboxyethenyl)-3,5-cyclohexadiene-1,2-diol => trans-2,3-Dihydroxycinnamate. cis-3-(3-Carboxyethenyl)-3,5-cyclohexadiene-1,2-diol + NAD+ <=> trans-2,3-Dihydroxycinnamate + NADH + H+ (R06785, EC 1.3.1.87). Catalysed by 2,3-dihydroxy-2,3-dihydrophenylpropionate dehydrogenase: Mycsm_01932, Mycsm_01993.
3. From the substrate of step 1: trans-Cinnamate => trans-3-Hydroxycinnamate. Reaction R06781. No gene is listed for this step.
4. trans-3-Hydroxycinnamate => trans-2,3-Dihydroxycinnamate. trans-3-Hydroxycinnamate + Oxygen + NADH + H+ <=> trans-2,3-Dihydroxycinnamate + H2O + NAD+ (R06787, EC 1.14.13.127). Catalysed by 3-(3-hydroxy-phenyl)propionate hydroxylase: Mycsm_04569, Mycsm_02399.
5. trans-2,3-Dihydroxycinnamate => 2-Hydroxy-6-ketononatrienedioate. trans-2,3-Dihydroxycinnamate + Oxygen <=> 2-Hydroxy-6-ketononatrienedioate (R06788, EC 1.13.11.16). Catalysed by 2,3-dihydroxyphenylpropionate 1,2-dioxygenase: Mycsm_04568, Mycsm_01986.
6. 2-Hydroxy-6-ketononatrienedioate => 2-Hydroxy-2,4-pentadienoate. 2-Hydroxy-6-ketononatrienedioate + H2O <=> 2-Hydroxy-2,4-pentadienoate + Fumarate (R06789, EC 3.7.1.14). Catalysed by 2-hydroxy-6-oxonona-2,4-dienedioate hydrolase: Mycsm_04570, Mycsm_04477.
7. 2-Hydroxy-2,4-pentadienoate => 4-Hydroxy-2-oxopentanoate. 2-Hydroxy-2,4-pentadienoate + H2O <=> 4-Hydroxy-2-oxopentanoate (R02601, EC 4.2.1.80). Catalysed by 2-keto-4-pentenoate hydratase: Mycsm_01983, Mycsm_05773, Mycsm_01893.
8. 4-Hydroxy-2-oxopentanoate => Acetaldehyde. Acetaldehyde + Pyruvate <=> 4-Hydroxy-2-oxopentanoate (R00750, EC 4.1.3.39). Catalysed by 4-hydroxy 2-oxovalerate aldolase: Mycsm_05771, Mycsm_01981.
9. Acetaldehyde <=> Acetyl-CoA. Acetaldehyde + CoA + NAD+ <=> Acetyl-CoA + NADH + H+ (R00228, EC 1.2.1.10). Catalysed by acetaldehyde dehydrogenase: Mycsm_05772, Mycsm_01982.

Further reactions
- 2-(1,2-Epoxy-1,2-dihydrophenyl)acetyl-CoA <=> 2-Oxepin-2(3H)-ylideneacetyl-CoA (R09837, EC 5.3.3.18). Catalysed by 2-(1,2-epoxy-1,2-dihydrophenyl)acetyl-CoA isomerase: Mycsm_03938, Mycsm_02102, Mycsm_01411.
- 3-Oxo-5,6-dehydrosuberyl-CoA => 5-Carboxy-2-pentenoyl-CoA. 3-Oxo-5,6-dehydrosuberyl-CoA + CoA <=> 5-Carboxy-2-pentenoyl-CoA + Acetyl-CoA (R09839, EC 2.3.1.223). Catalysed by 2-(1,2-epoxy-1,2-dihydrophenyl)acetyl-CoA isomerase: Mycsm_03938, Mycsm_02102, Mycsm_01411.
- 5-Carboxy-2-pentenoyl-CoA => (3S)-3-Hydroxyadipyl-CoA. 5-Carboxy-2-pentenoyl-CoA + H2O <=> (3S)-3-Hydroxyadipyl-CoA (R06942, EC 4.2.1.17). Catalysed by enoyl-CoA hydratase: Mycsm_05094, Mycsm_04385, Mycsm_02894, Mycsm_02194.
- (3S)-3-Hydroxyadipyl-CoA => 3-Oxoadipyl-CoA. (3S)-3-Hydroxyadipyl-CoA + NAD+ <=> 3-Oxoadipyl-CoA + NADH + H+ (R06941, EC 1.1.1.157). Catalysed by 3-hydroxybutyryl-CoA dehydrogenase: Mycsm_00524, Mycsm_04339.
- 3-(2,3-Dihydroxyphenyl)propanoate => 2-Hydroxy-6-oxonona-2,4-diene-1,9-dioate. 3-(2,3-Dihydroxyphenyl)propanoate + Oxygen <=> 2-Hydroxy-6-oxonona-2,4-diene-1,9-dioate (R04376, EC 1.13.11.16). Catalysed by 2,3-dihydroxyphenylpropionate 1,2-dioxygenase: Mycsm_04568, Mycsm_01986.
- 2-Hydroxy-6-oxonona-2,4-diene-1,9-dioate => Succinate + 2-Hydroxy-2,4-pentadienoate. 2-Hydroxy-2,4-pentadienoate + Succinate <=> 2-Hydroxy-6-oxonona-2,4-diene-1,9-dioate + H2O (R02603, EC 3.7.1.14). Catalysed by 2-hydroxy-6-oxonona-2,4-dienedioate hydrolase: Mycsm_04570, Mycsm_04477.
- 3-(3-Hydroxyphenyl)propanoic acid => 3-(2,3-Dihydroxyphenyl)propanoate. 3-(3-Hydroxyphenyl)propanoic acid + Oxygen + NADH + H+ <=> 3-(2,3-Dihydroxyphenyl)propanoate + H2O + NAD+ (R06786, EC 1.14.13.127). Catalysed by 3-(3-hydroxy-phenyl)propionate hydroxylase: Mycsm_04569, Mycsm_02399.
- Phenylpropanoate => cis-3-(Carboxy-ethyl)-3,5-cyclo-hexadiene-1,2-diol. Phenylpropanoate + Oxygen + NADH + H+ <=> cis-3-(Carboxy-ethyl)-3,5-cyclo-hexadiene-1,2-diol + NAD+ (R06782, EC 1.14.12.19). Catalysed by 3-phenylpropionate/trans-cinnamate dioxygenase ferredoxin reductase component: Mycsm_01990, Mycsm_03302, Mycsm_00889; 3-phenylpropionate/trans-cinnamate dioxygenase subunit alpha: Mycsm_01912, Mycsm_01988; 3-phenylpropionate/trans-cinnamate dioxygenase ferredoxin component: Mycsm_03751, Mycsm_01989.
- cis-3-(Carboxy-ethyl)-3,5-cyclo-hexadiene-1,2-diol => 3-(2,3-Dihydroxyphenyl)propanoate. cis-3-(Carboxy-ethyl)-3,5-cyclo-hexadiene-1,2-diol + NAD+ <=> 3-(2,3-Dihydroxyphenyl)propanoate + NADH + H+ (R06784, EC 1.3.1.87). Catalysed by 2,3-dihydroxy-2,3-dihydrophenylpropionate dehydrogenase: Mycsm_01932, Mycsm_01993.
- Phenylpyruvate <=> L-Phenylalanine. L-Phenylalanine + 2-Oxoglutarate <=> Phenylpyruvate + L-Glutamate (R00694, EC 2.6.1.9). Catalysed by histidinol-phosphate aminotransferase: Mycsm_06157, Mycsm_01057, Mycsm_02969.
- Phenylacetaldehyde <=> Phenylacetic acid. Phenylacetaldehyde + NAD+ + H2O <=> Phenylacetic acid + NADH + H+ (R02536, EC 1.2.1.39). Catalysed by phenylacetaldehyde dehydrogenase: Mycsm_05414.
- 2-Phenylacetamide => Phenylacetic acid. 2-Phenylacetamide + H2O <=> Phenylacetic acid + Ammonia (R02540, EC 3.5.1.4). Catalysed by amidase: Mycsm_01220, Mycsm_04470, Mycsm_02361, Mycsm_04086, Mycsm_04812, Mycsm_02570, Mycsm_03433.
- L-Phenylalanine => 2-Phenylacetamide. L-Phenylalanine + Oxygen <=> 2-Phenylacetamide + CO2 (R00698, EC 1.11.1.21). Catalysed by catalase-peroxidase: Mycsm_03461.
- L-Phenylalanine => Phenethylamine. L-Phenylalanine <=> Phenethylamine + CO2 (R00699, EC 4.1.1.28). Catalysed by aromatic-L-amino-acid/L-tryptophan decarboxylase: Mycsm_03421.
- Phenethylamine <=> Phenylacetaldehyde. Phenethylamine + Oxygen + H2O <=> Phenylacetaldehyde + Ammonia + Hydrogen peroxide (R02613, EC 1.4.3.21, 1.4.3.4). Catalysed by monoamine oxidase: Mycsm_06308, Mycsm_01520, Mycsm_05788; primary-amine oxidase: Mycsm_05412, Mycsm_02367, Mycsm_03689.
- Phenylethyl alcohol <=> Phenylacetaldehyde. Phenylethyl alcohol + NAD+ <=> Phenylacetaldehyde + NADH + H+ (R02611, EC 1.1.1.90). Catalysed by aryl-alcohol dehydrogenase: Mycsm_04695.

Modules complete in this genome
- Trans-cinnamate degradation, trans-cinnamate => acetyl-CoA (M00545)
